Tryptophan metabolism in Corynebacterium urealyticum
Subsystem of 43771.9 (emmamglass/PATHGENN), a genome-scale metabolic model of Corynebacterium urealyticum. It holds 4 reactions and 7 genes.
The model file names no subsystems; reactions are grouped by the subsystem or pathway that their identifiers have in BiGG, VMH, KEGG or MetaCyc, so a group may be only a fragment of its pathway.
Identifiers like age:AA314_05114 are KEGG genes, often of other species, which seem to stand in for this genome's matching genes.

1. Hydorogen-peroxide:hydrogen-peroxide oxidoreductase (rxn11962_c), EC 1.11.1.21, 1.11.1.6
   2 3-Hydroxyanthranilate + 4 O2 → 2 O2- + Cinnavalininate + 2 H2O2 + 2 H+  (cytosol)
   Genes: age:AA314_05114 or cur:cu1884

2. 2-Oxoadipate Dehydrogenase Complex (rxn33618_c), EC 1.2.4.2, 1.8.1.4, 2.3.1.61
   2-Oxoadipate + NAD + CoA ⇌ Glutaryl-CoA + NADH + CO2  (cytosol)
   Genes: cgl:NCgl1084

3. Indole Acetamide Hydrolase (rxn38702_c), EC 3.5.1.4
   Indole-3-acetamide + H2O → Indoleacetate + NH3  (cytosol)
   Genes: cur:cu0133 or cur:cu1060 or lagg:B0E33_10030

4. 2-Aminomuconate Aminohydrolase (rxn02743_c), EC 3.5.99.5
   o-Aminomuconate + H2O → 4-Oxalocrotonate + NH3  (cytosol)
   Genes: sufl:FIL70_14010

Genes: age:AA314_05114, cur:cu1884, cgl:NCgl1084, cur:cu0133, cur:cu1060, lagg:B0E33_10030, sufl:FIL70_14010